P3_C8 (Mvgnu/glyclact): Arginine and proline metabolism
Organism: an organism or community that the file does not name
31 reactions and 50 genes.
The model file names no subsystems; reactions are grouped by the subsystem or pathway that their identifiers have in BiGG, VMH, KEGG or MetaCyc, so a group may be only a fragment of its pathway.

1. Acetylornithine deacetylase (ACODA), EC 3.5.1.14, 3.5.1.16
   N2-Acetyl-L-ornithine + H2O → Acetate + Ornithine  (cytosol)
   Genes: BCBOFKEN_00225 or BCBOFKEN_03317
   Rhea 15941, 15942; KEGG R00669; MetaNetX MNXR95377

2. Ornithine cyclodeaminase (ORNCD), EC 4.3.1.12
   Ornithine ⇌ Ammonium + L-Proline  (cytosol)
   Genes: BCBOFKEN_04792
   Rhea 24368, 24369; KEGG R00671; MetaNetX MNXR102218

3. Proline oxidase  L proline  NAD (PRO1x), EC 1.5.1.2, 1.5.99.8
   NAD+ + L-Proline → 1-Pyrroline-5-carboxylate + 2 H+ + NADH  (cytosol)
   Genes: BCBOFKEN_02481
   Rhea 14105, 14106; KEGG R01248; MetaNetX MNXR102303

4. 1-pyrroline-5-carboxylate dehydrogenase (P5CD), EC 1.2.1.88, 1.5.1.12
   1-Pyrroline-5-carboxylate + 2 H2O + NAD+ → L-Glutamate + H+ + NADH  (cytosol)
   Genes: BCBOFKEN_03673
   Rhea 16417, 16418; KEGG R00707; MetaNetX MNXR102301

5. N-acetylglutamate synthase (ACGS), EC 2.3.1.1
   Acetyl-CoA + L-Glutamate → N-Acetyl-L-glutamate + CoA + H+  (cytosol)
   Genes: BCBOFKEN_00241 or BCBOFKEN_04404 or BCBOFKEN_05890
   Rhea 24292, 24293; KEGG R00259; MetaNetX MNXR95259

6. Acetylglutamate kinase (ACGK), EC 2.7.2.8
   N-Acetyl-L-glutamate + ATP → N-Acetyl-L-glutamyl 5-phosphate + ADP  (cytosol)
   Genes: BCBOFKEN_00242
   Rhea 14629, 14630; KEGG R02649; MetaNetX MNXR95256

7. N-acetyl-g-glutamyl-phosphate reductase (AGPR), EC 1.2.1.38
   N-Acetyl-L-glutamate 5-semialdehyde + NADP+ + Phosphate ⇌ N-Acetyl-L-glutamyl 5-phosphate + H+ + NADPH  (cytosol)
   Genes: BCBOFKEN_00240
   Rhea 21588, 21589; KEGG R03443; MetaNetX MNXR95530

8. Acetylornithine transaminase (ACOTA), EC 2.6.1.11
   N2-Acetyl-L-ornithine + 2-Oxoglutarate ⇌ N-Acetyl-L-glutamate 5-semialdehyde + L-Glutamate  (cytosol)
   Genes: BCBOFKEN_00243 or BCBOFKEN_01368
   Rhea 18049, 18050; KEGG R02283; MetaNetX MNXR95388

9. Glutamate 5-kinase (GLU5K), EC 2.7.2.11
   ATP + L-Glutamate → ADP + L-Glutamate 5-phosphate  (cytosol)
   Genes: BCBOFKEN_01335
   Rhea 14877, 14878; KEGG R00239; MetaNetX MNXR100277

10. Glutamate-5-semialdehyde dehydrogenase (G5SD), EC 1.2.1.41
   L-Glutamate 5-phosphate + H+ + NADPH → L-Glutamate 5-semialdehyde + NADP+ + Phosphate  (cytosol)
   Genes: BCBOFKEN_01334
   Rhea 19541, 19542; KEGG R03313; MetaNetX MNXR99896

11. Ornithine transaminase (ORNTA), EC 2.6.1.13
   2-Oxoglutarate + Ornithine ⇌ L-Glutamate 5-semialdehyde + L-Glutamate  (cytosol)
   Genes: BCBOFKEN_01368 or BCBOFKEN_03696
   Rhea 25160, 25161; KEGG R00667; MetaNetX MNXR102220

12. Pyrroline-5-carboxylate reductase (P5CR), EC 1.5.1.2
   1-Pyrroline-5-carboxylate + 2 H+ + NADPH → NADP+ + L-Proline  (cytosol)
   Genes: BCBOFKEN_00044 or BCBOFKEN_00236 or BCBOFKEN_01337 or BCBOFKEN_01476 or BCBOFKEN_05118
   Rhea 14109, 14110; KEGG R01251; MetaNetX MNXR102302

13. PROR
   L-Proline ⇌ D-Proline + H+  (cytosol)
   Genes: BCBOFKEN_02976 or BCBOFKEN_05454

14. Pyrroline-5-carboxylate reductase(nadh) (P5CRx), EC 1.5.1.2, 1.5.99.8
   1-Pyrroline-5-carboxylate + 2 H+ + NADH → NAD+ + L-Proline  (cytosol)
   Genes: BCBOFKEN_01476
   Rhea 14105, 14106; KEGG R01248; MetaNetX MNXR102303

15. Adenosylmethionine decarboxylase (ADMDC), EC 4.1.1.50
   S-Adenosyl-L-methionine + H+ → S-Adenosylmethioninamine + CO2  (cytosol)
   Genes: BCBOFKEN_04048
   Rhea 15981, 15982; KEGG R00178; MetaNetX MNXR95455

16. Spermidine synthase (SPMS), EC 2.5.1.16
   S-Adenosylmethioninamine + Putrescine → 5-Methylthioadenosine + H+ + Spermidine  (cytosol)
   Genes: BCBOFKEN_03169
   Rhea 12721, 12722; KEGG R01920; MetaNetX MNXR95860

17. Methylthioadenosine nucleosidase (MTAN), EC 3.2.2.16, 3.2.2.9
   5-Methylthioadenosine + H2O → 5-Methylthio-D-ribose + Adenine  (cytosol)
   Genes: BCBOFKEN_01997 or BCBOFKEN_03010 or BCBOFKEN_05338
   Rhea 13617, 13618; KEGG R01401; MetaNetX MNXR101744

18. 5-methylthioribose kinase (MTRK), EC 2.7.1.100
   5-Methylthio-D-ribose + ATP → 5-Methylthio-5-deoxy-D-ribose 1-phosphate + ADP + H+  (cytosol)
   Genes: BCBOFKEN_00344
   Rhea 22312, 22313; KEGG R04143; MetaNetX MNXR101760

19. 5-methylthioribose-1-phosphate isomerase (MTRI), EC 5.3.1.23
   5-Methylthio-5-deoxy-D-ribose 1-phosphate ⇌ 5-Methylthio-5-deoxy-D-ribulose 1-phosphate  (cytosol)
   Genes: BCBOFKEN_00345 or BCBOFKEN_03633
   Rhea 19989, 19990; KEGG R04420; MetaNetX MNXR101759

20. 5-Methylthio-5-deoxy-D-ribulose 1-phosphate dehydratase (MDRPD), EC 4.2.1.109
   5-Methylthio-5-deoxy-D-ribulose 1-phosphate → 2,3-diketo-5-methylthio-1-phosphopentane + H2O  (cytosol)
   Genes: BCBOFKEN_00337
   Rhea 15549, 15550; KEGG R07392; MetaNetX MNXR125830

21. Aminopeptidase (pro-gly) (AMPTASEPG)
   H2O + L-Prolinylglycine → Glycine + L-Proline  (cytosol)
   Genes: BCBOFKEN_02395
   Rhea 28799, 28800; MetaNetX MNXR95829

22. Argininosuccinate synthase (ARGSS), EC 6.3.4.5
   L-Aspartate + ATP + L-Citrulline → AMP + N(omega)-(L-Arginino)succinate + H+ + Diphosphate  (cytosol)
   Genes: BCBOFKEN_03999
   Rhea 10932, 10933; KEGG R01954; MetaNetX MNXR138060

23. Argininosuccinate lyase (ARGSL), EC 4.3.2.1
   N(omega)-(L-Arginino)succinate ⇌ L-Arginine + Fumarate  (cytosol)
   Genes: BCBOFKEN_04000 or BCBOFKEN_04339
   Rhea 24020, 24021; KEGG R01086; MetaNetX MNXR138059

24. Arginine decarboxylase (ARGDC), EC 4.1.1.19
   L-Arginine + H+ → Agmatine + CO2  (cytosol)
   Genes: BCBOFKEN_00420
   Rhea 17641, 17642; KEGG R00566; MetaNetX MNXR95940

25. Agmatinase (AGMT), EC 3.5.3.11
   Agmatine + H2O → Putrescine + Urea  (cytosol)
   Genes: BCBOFKEN_03168
   Rhea 13929, 13930; KEGG R01157; MetaNetX MNXR95554

26. Putrescine Transaminase (PTRCTA), EC 2.6.1.29, 2.6.1.82
   2-Oxoglutarate + Putrescine → 4-Aminobutanal + L-Glutamate  (cytosol)
   Genes: BCBOFKEN_01124
   Rhea 23816, 23817; KEGG R01155; MetaNetX MNXR103337

27. Aminobutyraldehyde dehydrogenase (ABUTD), EC 1.2.1.-, 1.2.1.19, 1.2.1.3
   4-Aminobutanal + H2O + NAD+ → 4-Aminobutanoate + 2 H+ + NADH  (cytosol)
   Genes: BCBOFKEN_04334 or BCBOFKEN_04534 or BCBOFKEN_04918
   Rhea 19105, 19106; KEGG R02549; MetaNetX MNXR95191

28. 4-aminobutyrate transaminase (ABTA), EC 2.6.1.19
   4-Aminobutanoate + 2-Oxoglutarate → L-Glutamate + Succinic semialdehyde  (cytosol)
   Genes: BCBOFKEN_02253 or BCBOFKEN_03657 or BCBOFKEN_04607
   Rhea 23352, 23353; KEGG R01648; MetaNetX MNXR95186

29. Succinate-semialdehyde dehydrogenase (NAD) (SSALx), EC 1.2.1.16, 1.2.1.24
   H2O + NAD+ + Succinic semialdehyde → 2 H+ + NADH + Succinate  (cytosol)
   Genes: BCBOFKEN_02210 or BCBOFKEN_02257 or BCBOFKEN_03655
   Rhea 13217, 13218; KEGG R00713; MetaNetX MNXR104540

30. Succinate-semialdehyde dehydrogenase (NADP) (SSALy), EC 1.2.1.16, 1.2.1.79
   H2O + NADP+ + Succinic semialdehyde → 2 H+ + NADPH + Succinate  (cytosol)
   Genes: BCBOFKEN_02257 or BCBOFKEN_03655 or BCBOFKEN_04384
   Rhea 13213, 13214; KEGG R00714; MetaNetX MNXR104541

31. Carbamoyl-phosphate synthase (glutamine-hydrolysing) (CBPS), EC 6.3.5.5
   2 ATP + L-Glutamine + H2O + Bicarbonate → 2 ADP + Carbamoyl phosphate + L-Glutamate + 2 H+ + Phosphate  (cytosol)
   Genes: BCBOFKEN_00499 and BCBOFKEN_00500
   Rhea 18633, 18634; KEGG R00575; MetaNetX MNXR96485